A KEGG organism pathway
Organism: Formica exsecta (narrow-headed ant) (Eukaryotes > Animals > Insects > Hymenoptera)
Derived from the reference map by orthology, which does not show that the pathway is active here.

## Reaction sequence 1
(1) Acetyl-[acyl-carrier protein] + Malonyl-[acyl-carrier protein] => Acetoacetyl-[acp]. Acetyl-[acyl-carrier protein] + Malonyl-[acyl-carrier protein] <=> Acetoacetyl-[acp] + CO2 + Acyl-carrier protein (R04355, EC 2.3.1.179, 2.3.1.85). Catalysed by fatty acid synthase, animal type: 115233254, 115233345, 115233533, FASN1 (115234497), 115235366, 115238468, 115238469, 115241467, 115241706, 115241716, 115242725, 115245677, 115246003; 3-oxoacyl-[acyl-carrier-protein] synthase II: 115234179, 115245798.
(2) Acetoacetyl-[acp] => (3R)-3-Hydroxybutanoyl-[acyl-carrier protein]. (3R)-3-Hydroxybutanoyl-[acyl-carrier protein] + NADP+ <=> Acetoacetyl-[acp] + NADPH + H+ (R04533, EC 2.3.1.85). Catalysed by fatty acid synthase, animal type: 115233254, 115233345, 115233533, FASN1, 115235366, 115238468, 115238469, 115241467, 115241706, 115241716, 115242725, 115245677, 115246003.
(3) (3R)-3-Hydroxybutanoyl-[acyl-carrier protein] => But-2-enoyl-[acyl-carrier protein]. (3R)-3-Hydroxybutanoyl-[acyl-carrier protein] <=> But-2-enoyl-[acyl-carrier protein] + H2O (R04428, EC 2.3.1.85). Catalysed by fatty acid synthase, animal type: 115233254, 115233345, 115233533, FASN1, 115235366, 115238468, 115238469, 115241467, 115241706, 115241716, 115242725, 115245677, 115246003.
(4) But-2-enoyl-[acyl-carrier protein] => Butyryl-[acp]. Butyryl-[acp] + NADP+ <=> But-2-enoyl-[acyl-carrier protein] + NADPH + H+ (R04430, EC 2.3.1.85, 1.3.1.-). Catalysed by fatty acid synthase, animal type: 115233254, 115233345, 115233533, FASN1, 115235366, 115238468, 115238469, 115241467, 115241706, 115241716, 115242725, 115245677, 115246003; mitochondrial enoyl-[acyl-carrier protein] reductase / trans-2-enoyl-CoA reductase: 115236809.
(5) Butyryl-[acp] + Malonyl-[acyl-carrier protein] => 3-Oxohexanoyl-[acp]. Butyryl-[acp] + Malonyl-[acyl-carrier protein] <=> 3-Oxohexanoyl-[acp] + CO2 + Acyl-carrier protein (R04952, EC 2.3.1.179, 2.3.1.85). Catalysed by fatty acid synthase, animal type: 115233254, 115233345, 115233533, FASN1, 115235366, 115238468, 115238469, 115241467, 115241706, 115241716, 115242725, 115245677, 115246003; 3-oxoacyl-[acyl-carrier-protein] synthase II: 115234179, 115245798.
(6) 3-Oxohexanoyl-[acp] => (3R)-3-Hydroxyhexanoyl-[acyl-carrier protein]. (3R)-3-Hydroxyhexanoyl-[acyl-carrier protein] + NADP+ <=> 3-Oxohexanoyl-[acp] + NADPH + H+ (R04953, EC 2.3.1.85). Catalysed by fatty acid synthase, animal type: 115233254, 115233345, 115233533, FASN1, 115235366, 115238468, 115238469, 115241467, 115241706, 115241716, 115242725, 115245677, 115246003.
(7) (3R)-3-Hydroxyhexanoyl-[acyl-carrier protein] => trans-Hex-2-enoyl-[acp]. (3R)-3-Hydroxyhexanoyl-[acyl-carrier protein] <=> trans-Hex-2-enoyl-[acp] + H2O (R04954, EC 2.3.1.85). Catalysed by fatty acid synthase, animal type: 115233254, 115233345, 115233533, FASN1, 115235366, 115238468, 115238469, 115241467, 115241706, 115241716, 115242725, 115245677, 115246003.
(8) trans-Hex-2-enoyl-[acp] => Hexanoyl-[acp]. Hexanoyl-[acp] + NADP+ <=> trans-Hex-2-enoyl-[acp] + NADPH + H+ (R04956, EC 2.3.1.85, 1.3.1.-). Catalysed by fatty acid synthase, animal type: 115233254, 115233345, 115233533, FASN1, 115235366, 115238468, 115238469, 115241467, 115241706, 115241716, 115242725, 115245677, 115246003; mitochondrial enoyl-[acyl-carrier protein] reductase / trans-2-enoyl-CoA reductase: 115236809.
(9) Hexanoyl-[acp] + Malonyl-[acyl-carrier protein] => 3-Oxooctanoyl-[acp]. Hexanoyl-[acp] + Malonyl-[acyl-carrier protein] <=> 3-Oxooctanoyl-[acp] + CO2 + Acyl-carrier protein (R04957, EC 2.3.1.179, 2.3.1.85). Catalysed by fatty acid synthase, animal type: 115233254, 115233345, 115233533, FASN1, 115235366, 115238468, 115238469, 115241467, 115241706, 115241716, 115242725, 115245677, 115246003; 3-oxoacyl-[acyl-carrier-protein] synthase II: 115234179, 115245798.
(10) 3-Oxooctanoyl-[acp] => (3R)-3-Hydroxyoctanoyl-[acyl-carrier protein]. (3R)-3-Hydroxyoctanoyl-[acyl-carrier protein] + NADP+ <=> 3-Oxooctanoyl-[acp] + NADPH + H+ (R04536, EC 2.3.1.85). Catalysed by fatty acid synthase, animal type: 115233254, 115233345, 115233533, FASN1, 115235366, 115238468, 115238469, 115241467, 115241706, 115241716, 115242725, 115245677, 115246003.
(11) (3R)-3-Hydroxyoctanoyl-[acyl-carrier protein] => trans-Oct-2-enoyl-[acp]. (3R)-3-Hydroxyoctanoyl-[acyl-carrier protein] <=> trans-Oct-2-enoyl-[acp] + H2O (R04537, EC 2.3.1.85). Catalysed by fatty acid synthase, animal type: 115233254, 115233345, 115233533, FASN1, 115235366, 115238468, 115238469, 115241467, 115241706, 115241716, 115242725, 115245677, 115246003.
(12) trans-Oct-2-enoyl-[acp] => Octanoyl-[acp]. Octanoyl-[acp] + NADP+ <=> trans-Oct-2-enoyl-[acp] + NADPH + H+ (R04959, EC 2.3.1.85, 1.3.1.-). Catalysed by fatty acid synthase, animal type: 115233254, 115233345, 115233533, FASN1, 115235366, 115238468, 115238469, 115241467, 115241706, 115241716, 115242725, 115245677, 115246003; mitochondrial enoyl-[acyl-carrier protein] reductase / trans-2-enoyl-CoA reductase: 115236809.
(13) Octanoyl-[acp] + Malonyl-[acyl-carrier protein] => 3-Oxodecanoyl-[acp]. Octanoyl-[acp] + Malonyl-[acyl-carrier protein] <=> 3-Oxodecanoyl-[acp] + CO2 + Acyl-carrier protein (R04960, EC 2.3.1.179, 2.3.1.85). Catalysed by fatty acid synthase, animal type: 115233254, 115233345, 115233533, FASN1, 115235366, 115238468, 115238469, 115241467, 115241706, 115241716, 115242725, 115245677, 115246003; 3-oxoacyl-[acyl-carrier-protein] synthase II: 115234179, 115245798.
(14) 3-Oxodecanoyl-[acp] => (3R)-3-Hydroxydecanoyl-[acyl-carrier protein]. (3R)-3-Hydroxydecanoyl-[acyl-carrier protein] + NADP+ <=> 3-Oxodecanoyl-[acp] + NADPH (R04534, EC 2.3.1.85). Catalysed by fatty acid synthase, animal type: 115233254, 115233345, 115233533, FASN1, 115235366, 115238468, 115238469, 115241467, 115241706, 115241716, 115242725, 115245677, 115246003.
(15) (3R)-3-Hydroxydecanoyl-[acyl-carrier protein] => trans-Dec-2-enoyl-[acp]. (3R)-3-Hydroxydecanoyl-[acyl-carrier protein] <=> trans-Dec-2-enoyl-[acp] + H2O (R04535, EC 2.3.1.85). Catalysed by fatty acid synthase, animal type: 115233254, 115233345, 115233533, FASN1, 115235366, 115238468, 115238469, 115241467, 115241706, 115241716, 115242725, 115245677, 115246003.
(16) trans-Dec-2-enoyl-[acp] => Decanoyl-[acp]. Decanoyl-[acp] + NADP+ <=> trans-Dec-2-enoyl-[acp] + NADPH + H+ (R04962, EC 2.3.1.85, 1.3.1.-). Catalysed by fatty acid synthase, animal type: 115233254, 115233345, 115233533, FASN1, 115235366, 115238468, 115238469, 115241467, 115241706, 115241716, 115242725, 115245677, 115246003; mitochondrial enoyl-[acyl-carrier protein] reductase / trans-2-enoyl-CoA reductase: 115236809.
(17) Decanoyl-[acp] + Malonyl-[acyl-carrier protein] => 3-Oxododecanoyl-[acp]. Decanoyl-[acp] + Malonyl-[acyl-carrier protein] <=> 3-Oxododecanoyl-[acp] + CO2 + Acyl-carrier protein (R04963, EC 2.3.1.179, 2.3.1.85). Catalysed by fatty acid synthase, animal type: 115233254, 115233345, 115233533, FASN1, 115235366, 115238468, 115238469, 115241467, 115241706, 115241716, 115242725, 115245677, 115246003; 3-oxoacyl-[acyl-carrier-protein] synthase II: 115234179, 115245798.
(18) 3-Oxododecanoyl-[acp] => (3R)-3-Hydroxydodecanoyl-[acyl-carrier protein]. (3R)-3-Hydroxydodecanoyl-[acyl-carrier protein] + NADP+ <=> 3-Oxododecanoyl-[acp] + NADPH + H+ (R04964, EC 2.3.1.85). Catalysed by fatty acid synthase, animal type: 115233254, 115233345, 115233533, FASN1, 115235366, 115238468, 115238469, 115241467, 115241706, 115241716, 115242725, 115245677, 115246003.
(19) (3R)-3-Hydroxydodecanoyl-[acyl-carrier protein] => trans-Dodec-2-enoyl-[acp]. (3R)-3-Hydroxydodecanoyl-[acyl-carrier protein] <=> trans-Dodec-2-enoyl-[acp] + H2O (R04965, EC 2.3.1.85). Catalysed by fatty acid synthase, animal type: 115233254, 115233345, 115233533, FASN1, 115235366, 115238468, 115238469, 115241467, 115241706, 115241716, 115242725, 115245677, 115246003.
(20) trans-Dodec-2-enoyl-[acp] => Dodecanoyl-[acyl-carrier protein]. Dodecanoyl-[acyl-carrier protein] + NADP+ <=> trans-Dodec-2-enoyl-[acp] + NADPH + H+ (R04725, EC 2.3.1.85, 1.3.1.-). Catalysed by fatty acid synthase, animal type: 115233254, 115233345, 115233533, FASN1, 115235366, 115238468, 115238469, 115241467, 115241706, 115241716, 115242725, 115245677, 115246003; mitochondrial enoyl-[acyl-carrier protein] reductase / trans-2-enoyl-CoA reductase: 115236809.
(21) Dodecanoyl-[acyl-carrier protein] + Malonyl-[acyl-carrier protein] => 3-Oxotetradecanoyl-[acp]. Dodecanoyl-[acyl-carrier protein] + Malonyl-[acyl-carrier protein] <=> 3-Oxotetradecanoyl-[acp] + CO2 + Acyl-carrier protein (R04726, EC 2.3.1.179, 2.3.1.85). Catalysed by fatty acid synthase, animal type: 115233254, 115233345, 115233533, FASN1, 115235366, 115238468, 115238469, 115241467, 115241706, 115241716, 115242725, 115245677, 115246003; 3-oxoacyl-[acyl-carrier-protein] synthase II: 115234179, 115245798.
(22) 3-Oxotetradecanoyl-[acp] => (3R)-3-Hydroxytetradecanoyl-[acyl-carrier protein]. (3R)-3-Hydroxytetradecanoyl-[acyl-carrier protein] + NADP+ <=> 3-Oxotetradecanoyl-[acp] + NADPH + H+ (R04566, EC 2.3.1.85). Catalysed by fatty acid synthase, animal type: 115233254, 115233345, 115233533, FASN1, 115235366, 115238468, 115238469, 115241467, 115241706, 115241716, 115242725, 115245677, 115246003.
(23) (3R)-3-Hydroxytetradecanoyl-[acyl-carrier protein] => trans-Tetradec-2-enoyl-[acp]. (3R)-3-Hydroxytetradecanoyl-[acyl-carrier protein] <=> trans-Tetradec-2-enoyl-[acp] + H2O (R04568, EC 2.3.1.85). Catalysed by fatty acid synthase, animal type: 115233254, 115233345, 115233533, FASN1, 115235366, 115238468, 115238469, 115241467, 115241706, 115241716, 115242725, 115245677, 115246003.
(24) trans-Tetradec-2-enoyl-[acp] => Tetradecanoyl-[acp]. Tetradecanoyl-[acp] + NADP+ <=> trans-Tetradec-2-enoyl-[acp] + NADPH + H+ (R04967, EC 2.3.1.85, 1.3.1.-). Catalysed by fatty acid synthase, animal type: 115233254, 115233345, 115233533, FASN1, 115235366, 115238468, 115238469, 115241467, 115241706, 115241716, 115242725, 115245677, 115246003; mitochondrial enoyl-[acyl-carrier protein] reductase / trans-2-enoyl-CoA reductase: 115236809.
(25) Tetradecanoyl-[acp] + Malonyl-[acyl-carrier protein] => 3-Oxohexadecanoyl-[acp]. Tetradecanoyl-[acp] + Malonyl-[acyl-carrier protein] <=> 3-Oxohexadecanoyl-[acp] + CO2 + Acyl-carrier protein (R04968, EC 2.3.1.179, 2.3.1.85). Catalysed by fatty acid synthase, animal type: 115233254, 115233345, 115233533, FASN1, 115235366, 115238468, 115238469, 115241467, 115241706, 115241716, 115242725, 115245677, 115246003; 3-oxoacyl-[acyl-carrier-protein] synthase II: 115234179, 115245798.
(26) 3-Oxohexadecanoyl-[acp] => (3R)-3-Hydroxypalmitoyl-[acyl-carrier protein]. (3R)-3-Hydroxypalmitoyl-[acyl-carrier protein] + NADP+ <=> 3-Oxohexadecanoyl-[acp] + NADPH + H+ (R04543, EC 2.3.1.85). Catalysed by fatty acid synthase, animal type: 115233254, 115233345, 115233533, FASN1, 115235366, 115238468, 115238469, 115241467, 115241706, 115241716, 115242725, 115245677, 115246003.
(27) (3R)-3-Hydroxypalmitoyl-[acyl-carrier protein] => trans-Hexadec-2-enoyl-[acp]. (3R)-3-Hydroxypalmitoyl-[acyl-carrier protein] <=> trans-Hexadec-2-enoyl-[acp] + H2O (R04544, EC 2.3.1.85). Catalysed by fatty acid synthase, animal type: 115233254, 115233345, 115233533, FASN1, 115235366, 115238468, 115238469, 115241467, 115241706, 115241716, 115242725, 115245677, 115246003.
(28) trans-Hexadec-2-enoyl-[acp] => Hexadecanoyl-[acp]. Hexadecanoyl-[acp] + NADP+ <=> trans-Hexadec-2-enoyl-[acp] + NADPH + H+ (R04970, EC 2.3.1.85, 1.3.1.-). Catalysed by fatty acid synthase, animal type: 115233254, 115233345, 115233533, FASN1, 115235366, 115238468, 115238469, 115241467, 115241706, 115241716, 115242725, 115245677, 115246003; mitochondrial enoyl-[acyl-carrier protein] reductase / trans-2-enoyl-CoA reductase: 115236809.

## Reaction sequence 2 (genes listed for only part of it)
(1) Palmitoyl-CoA => trans-Hexadec-2-enoyl-CoA. Palmitoyl-CoA + FAD <=> trans-Hexadec-2-enoyl-CoA + FADH2 (R01279, EC 1.3.3.6, 1.3.8.7, 1.3.8.9). Catalysed by acyl-CoA oxidase: Acox3 (115236778), 115239076, 115244488; acyl-CoA dehydrogenase: Mcad (115232857); very long chain acyl-CoA dehydrogenase: Acadvl (115241390).
(2) trans-Hexadec-2-enoyl-CoA <=> (S)-3-Hydroxyhexadecanoyl-CoA. (S)-3-Hydroxyhexadecanoyl-CoA <=> trans-Hexadec-2-enoyl-CoA + H2O (R04738, EC 4.2.1.17). Catalysed by enoyl-CoA hydratase: Echs1 (115244977); enoyl-CoA hydratase / long-chain 3-hydroxyacyl-CoA dehydrogenase: Mtpalpha (115242387).
(3) (S)-3-Hydroxyhexadecanoyl-CoA <=> 3-Oxopalmitoyl-CoA. (S)-3-Hydroxyhexadecanoyl-CoA + NAD+ <=> 3-Oxopalmitoyl-CoA + NADH + H+ (R04737, EC 1.1.1.211). Catalysed by enoyl-CoA hydratase / long-chain 3-hydroxyacyl-CoA dehydrogenase: Mtpalpha.
(4) 3-Oxopalmitoyl-CoA <=> Tetradecanoyl-CoA + Acetyl-CoA. Tetradecanoyl-CoA + Acetyl-CoA <=> CoA + 3-Oxopalmitoyl-CoA (R03991, EC 2.3.1.16). Catalysed by acetyl-CoA acyltransferase 2: yip2 (115241275); acetyl-CoA acyltransferase: Mtpbeta (115243720).
(5) Tetradecanoyl-CoA => trans-Tetradec-2-enoyl-CoA. Tetradecanoyl-CoA + FAD <=> trans-Tetradec-2-enoyl-CoA + FADH2 (R03990, EC 1.3.3.6, 1.3.8.7, 1.3.8.9). Catalysed by acyl-CoA oxidase: Acox3, 115239076, 115244488; acyl-CoA dehydrogenase: Mcad; very long chain acyl-CoA dehydrogenase: Acadvl.
(6) trans-Tetradec-2-enoyl-CoA <=> (S)-3-Hydroxytetradecanoyl-CoA. (S)-3-Hydroxytetradecanoyl-CoA <=> trans-Tetradec-2-enoyl-CoA + H2O (R04740, EC 4.2.1.17). Catalysed by enoyl-CoA hydratase: Echs1; enoyl-CoA hydratase / long-chain 3-hydroxyacyl-CoA dehydrogenase: Mtpalpha.
(7) (S)-3-Hydroxytetradecanoyl-CoA <=> 3-Oxotetradecanoyl-CoA. (S)-3-Hydroxytetradecanoyl-CoA + NAD+ <=> 3-Oxotetradecanoyl-CoA + NADH (R04739, EC 1.1.1.211). Catalysed by enoyl-CoA hydratase / long-chain 3-hydroxyacyl-CoA dehydrogenase: Mtpalpha.
(8) 3-Oxotetradecanoyl-CoA <=> Lauroyl-CoA + Acetyl-CoA. Lauroyl-CoA + Acetyl-CoA <=> CoA + 3-Oxotetradecanoyl-CoA (R03858, EC 2.3.1.16). Catalysed by acetyl-CoA acyltransferase 2: yip2; acetyl-CoA acyltransferase: Mtpbeta.
(9) Lauroyl-CoA => 2-trans-Dodecenoyl-CoA. Lauroyl-CoA + FAD <=> 2-trans-Dodecenoyl-CoA + FADH2 (R03857, EC 1.3.3.6, 1.3.8.7). Catalysed by acyl-CoA oxidase: Acox3, 115239076, 115244488; acyl-CoA dehydrogenase: Mcad.
(10) 2-trans-Dodecenoyl-CoA <=> (S)-3-Hydroxydodecanoyl-CoA. (S)-3-Hydroxydodecanoyl-CoA <=> 2-trans-Dodecenoyl-CoA + H2O (R04170, EC 4.2.1.17). Catalysed by enoyl-CoA hydratase: Echs1; enoyl-CoA hydratase / long-chain 3-hydroxyacyl-CoA dehydrogenase: Mtpalpha.
(11) (S)-3-Hydroxydodecanoyl-CoA <=> 3-Oxododecanoyl-CoA. (S)-3-Hydroxydodecanoyl-CoA + NAD+ <=> 3-Oxododecanoyl-CoA + NADH + H+ (R04741, EC 1.1.1.211). Catalysed by enoyl-CoA hydratase / long-chain 3-hydroxyacyl-CoA dehydrogenase: Mtpalpha.
(12) 3-Oxododecanoyl-CoA <=> Decanoyl-CoA + Acetyl-CoA. Decanoyl-CoA + Acetyl-CoA <=> CoA + 3-Oxododecanoyl-CoA (R04742, EC 2.3.1.16). Catalysed by acetyl-CoA acyltransferase 2: yip2; acetyl-CoA acyltransferase: Mtpbeta.
(13) Decanoyl-CoA => trans-Dec-2-enoyl-CoA. Decanoyl-CoA + FAD <=> trans-Dec-2-enoyl-CoA + FADH2 (R04754, EC 1.3.3.6, 1.3.8.7). Catalysed by acyl-CoA oxidase: Acox3, 115239076, 115244488; acyl-CoA dehydrogenase: Mcad.
(14) trans-Dec-2-enoyl-CoA <=> (S)-Hydroxydecanoyl-CoA. (S)-Hydroxydecanoyl-CoA <=> trans-Dec-2-enoyl-CoA + H2O (R04744, EC 4.2.1.17). Catalysed by enoyl-CoA hydratase: Echs1; enoyl-CoA hydratase / long-chain 3-hydroxyacyl-CoA dehydrogenase: Mtpalpha.
(15) (S)-Hydroxydecanoyl-CoA <=> 3-Oxodecanoyl-CoA. (S)-Hydroxydecanoyl-CoA + NAD+ <=> 3-Oxodecanoyl-CoA + NADH + H+ (R04743, EC 1.1.1.211). Catalysed by enoyl-CoA hydratase / long-chain 3-hydroxyacyl-CoA dehydrogenase: Mtpalpha.
(16) 3-Oxodecanoyl-CoA <=> Octanoyl-CoA + Acetyl-CoA. Octanoyl-CoA + Acetyl-CoA <=> CoA + 3-Oxodecanoyl-CoA (R03778, EC 2.3.1.16). Catalysed by acetyl-CoA acyltransferase 2: yip2; acetyl-CoA acyltransferase: Mtpbeta.
(17) Octanoyl-CoA => trans-Oct-2-enoyl-CoA. Octanoyl-CoA + FAD <=> trans-Oct-2-enoyl-CoA + FADH2 (R03777, EC 1.3.3.6, 1.3.8.7). Catalysed by acyl-CoA oxidase: Acox3, 115239076, 115244488; acyl-CoA dehydrogenase: Mcad.
(18) trans-Oct-2-enoyl-CoA <=> (S)-3-Hydroxyoctanoyl-CoA. (S)-3-Hydroxyoctanoyl-CoA <=> trans-Oct-2-enoyl-CoA + H2O (R04746, EC 4.2.1.17). Catalysed by enoyl-CoA hydratase: Echs1; enoyl-CoA hydratase / long-chain 3-hydroxyacyl-CoA dehydrogenase: Mtpalpha.
(19) (S)-3-Hydroxyoctanoyl-CoA <=> 3-Oxooctanoyl-CoA. (S)-3-Hydroxyoctanoyl-CoA + NAD+ <=> 3-Oxooctanoyl-CoA + NADH + H+ (R04745, EC 1.1.1.211). Catalysed by enoyl-CoA hydratase / long-chain 3-hydroxyacyl-CoA dehydrogenase: Mtpalpha.
(20) 3-Oxooctanoyl-CoA <=> Hexanoyl-CoA + Acetyl-CoA. Hexanoyl-CoA + Acetyl-CoA <=> CoA + 3-Oxooctanoyl-CoA (R04747, EC 2.3.1.16). Catalysed by acetyl-CoA acyltransferase 2: yip2; acetyl-CoA acyltransferase: Mtpbeta.
(21) Hexanoyl-CoA => trans-Hex-2-enoyl-CoA. Hexanoyl-CoA + FAD <=> trans-Hex-2-enoyl-CoA + FADH2 (R04751, EC 1.3.3.6, 1.3.8.1, 1.3.8.5, 1.3.8.7). Catalysed by acyl-CoA oxidase: Acox3, 115239076, 115244488; butyryl-CoA dehydrogenase: Arc42 (115242343); acyl-CoA dehydrogenase: Mcad; short-chain 2-methylacyl-CoA dehydrogenase: 115239064.
(22) trans-Hex-2-enoyl-CoA <=> (S)-Hydroxyhexanoyl-CoA. (S)-Hydroxyhexanoyl-CoA <=> trans-Hex-2-enoyl-CoA + H2O (R04749, EC 4.2.1.17). Catalysed by enoyl-CoA hydratase: Echs1; enoyl-CoA hydratase / long-chain 3-hydroxyacyl-CoA dehydrogenase: Mtpalpha.
(23) (S)-Hydroxyhexanoyl-CoA <=> 3-Oxohexanoyl-CoA. (S)-Hydroxyhexanoyl-CoA + NAD+ <=> 3-Oxohexanoyl-CoA + NADH + H+ (R04748, EC 1.1.1.211). Catalysed by enoyl-CoA hydratase / long-chain 3-hydroxyacyl-CoA dehydrogenase: Mtpalpha.
(24) 3-Oxohexanoyl-CoA <=> Butanoyl-CoA + Acetyl-CoA. Acetyl-CoA + Butanoyl-CoA <=> CoA + 3-Oxohexanoyl-CoA (R01177, EC 2.3.1.16, 2.3.1.9). Catalysed by acetyl-CoA C-acetyltransferase: Acat1 (115241159), Acat2 (115242507); acetyl-CoA acyltransferase 2: yip2; acetyl-CoA acyltransferase: Mtpbeta.
(25) Butanoyl-CoA <=> Crotonoyl-CoA. Butanoyl-CoA + FAD <=> FADH2 + Crotonoyl-CoA (R01175, EC 1.3.3.6, 1.3.8.1, 1.3.8.7). Catalysed by acyl-CoA oxidase: Acox3, 115239076, 115244488; butyryl-CoA dehydrogenase: Arc42; acyl-CoA dehydrogenase: Mcad; short-chain 2-methylacyl-CoA dehydrogenase: 115239064.
(26) Crotonoyl-CoA <=> (S)-3-Hydroxybutanoyl-CoA. (S)-3-Hydroxybutanoyl-CoA <=> Crotonoyl-CoA + H2O (R03026, EC 4.2.1.17). Catalysed by enoyl-CoA hydratase: Echs1; enoyl-CoA hydratase / long-chain 3-hydroxyacyl-CoA dehydrogenase: Mtpalpha.
(27) (S)-3-Hydroxybutanoyl-CoA <=> Acetoacetyl-CoA. Reaction R01975. No gene is listed for this step.
(28) Acetoacetyl-CoA <=> Acetyl-CoA. 2 Acetyl-CoA <=> CoA + Acetoacetyl-CoA (R00238, EC 2.3.1.16, 2.3.1.9). Catalysed by acetyl-CoA C-acetyltransferase: Acat1, Acat2; acetyl-CoA acyltransferase 2: yip2; acetyl-CoA acyltransferase: Mtpbeta.

## Reaction sequence 3
(1) Acyl-CoA + Acetyl-CoA => 3-Oxoacyl-CoA. Acyl-CoA + Acetyl-CoA <=> CoA + 3-Oxoacyl-CoA (R00391, EC 2.3.1.16). Catalysed by acetyl-CoA acyltransferase 2: yip2; acetyl-CoA acyltransferase: Mtpbeta.
(2) 3-Oxoacyl-CoA => (3S)-3-Hydroxyacyl-CoA. (3S)-3-Hydroxyacyl-CoA + NAD+ <=> 3-Oxoacyl-CoA + NADH + H+ (R01778, EC 1.1.1.211). Catalysed by enoyl-CoA hydratase / long-chain 3-hydroxyacyl-CoA dehydrogenase: Mtpalpha.
(3) (3S)-3-Hydroxyacyl-CoA => trans-2,3-Dehydroacyl-CoA. (3S)-3-Hydroxyacyl-CoA <=> trans-2,3-Dehydroacyl-CoA + H2O (R02685, EC 4.2.1.17). Catalysed by enoyl-CoA hydratase: Echs1; enoyl-CoA hydratase / long-chain 3-hydroxyacyl-CoA dehydrogenase: Mtpalpha.
(4) trans-2,3-Dehydroacyl-CoA => Acyl-CoA. Acyl-CoA + NADP+ <=> trans-2,3-Dehydroacyl-CoA + NADPH + H+ (R07162, EC 1.3.1.38). Catalysed by mitochondrial enoyl-[acyl-carrier protein] reductase / trans-2-enoyl-CoA reductase: 115236809.
(5) From the substrate of step 1: Butanoyl-CoA + Acetyl-CoA <=> 3-Oxohexanoyl-CoA. Reaction R01177 (Acat1, Acat2, yip2, Mtpbeta), as in step 24 of reaction sequence 2.
(6) 3-Oxohexanoyl-CoA <=> (S)-Hydroxyhexanoyl-CoA. Reaction R04748 (Mtpalpha), as in step 23 of reaction sequence 2.
(7) (S)-Hydroxyhexanoyl-CoA <=> trans-Hex-2-enoyl-CoA. Reaction R04749 (Echs1, Mtpalpha), as in step 22 of reaction sequence 2.
(8) trans-Hex-2-enoyl-CoA => Hexanoyl-CoA. trans-Hex-2-enoyl-CoA + NADPH + H+ <=> Hexanoyl-CoA + NADP+ (R06985, EC 1.3.1.38). Catalysed by mitochondrial enoyl-[acyl-carrier protein] reductase / trans-2-enoyl-CoA reductase: 115236809.
(9) Hexanoyl-CoA + Acetyl-CoA <=> 3-Oxooctanoyl-CoA. Reaction R04747 (yip2, Mtpbeta), as in step 20 of reaction sequence 2.
(10) 3-Oxooctanoyl-CoA <=> (S)-3-Hydroxyoctanoyl-CoA. Reaction R04745 (Mtpalpha), as in step 19 of reaction sequence 2.
(11) (S)-3-Hydroxyoctanoyl-CoA <=> trans-Oct-2-enoyl-CoA. Reaction R04746 (Echs1, Mtpalpha), as in step 18 of reaction sequence 2.
(12) trans-Oct-2-enoyl-CoA => Octanoyl-CoA. Octanoyl-CoA + NADP+ <=> trans-Oct-2-enoyl-CoA + NADPH + H+ (R03776, EC 1.3.1.38). Catalysed by mitochondrial enoyl-[acyl-carrier protein] reductase / trans-2-enoyl-CoA reductase: 115236809.
(13) Octanoyl-CoA + Acetyl-CoA <=> 3-Oxodecanoyl-CoA. Reaction R03778 (yip2, Mtpbeta), as in step 16 of reaction sequence 2.
(14) 3-Oxodecanoyl-CoA <=> (S)-Hydroxydecanoyl-CoA. Reaction R04743 (Mtpalpha), as in step 15 of reaction sequence 2.
(15) (S)-Hydroxydecanoyl-CoA <=> trans-Dec-2-enoyl-CoA. Reaction R04744 (Echs1, Mtpalpha), as in step 14 of reaction sequence 2.
(16) trans-Dec-2-enoyl-CoA => Decanoyl-CoA. Decanoyl-CoA + NADP+ <=> trans-Dec-2-enoyl-CoA + NADPH + H+ (R04753, EC 1.3.1.38). Catalysed by mitochondrial enoyl-[acyl-carrier protein] reductase / trans-2-enoyl-CoA reductase: 115236809.
(17) Decanoyl-CoA + Acetyl-CoA <=> 3-Oxododecanoyl-CoA. Reaction R04742 (yip2, Mtpbeta), as in step 12 of reaction sequence 2.
(18) 3-Oxododecanoyl-CoA <=> (S)-3-Hydroxydodecanoyl-CoA. Reaction R04741 (Mtpalpha), as in step 11 of reaction sequence 2.
(19) (S)-3-Hydroxydodecanoyl-CoA <=> 2-trans-Dodecenoyl-CoA. Reaction R04170 (Echs1, Mtpalpha), as in step 10 of reaction sequence 2.
(20) 2-trans-Dodecenoyl-CoA => Lauroyl-CoA. Lauroyl-CoA + NADP+ <=> 2-trans-Dodecenoyl-CoA + NADPH + H+ (R03856, EC 1.3.1.38). Catalysed by mitochondrial enoyl-[acyl-carrier protein] reductase / trans-2-enoyl-CoA reductase: 115236809.
(21) Lauroyl-CoA + Acetyl-CoA <=> 3-Oxotetradecanoyl-CoA. Reaction R03858 (yip2, Mtpbeta), as in step 8 of reaction sequence 2.
(22) 3-Oxotetradecanoyl-CoA <=> (S)-3-Hydroxytetradecanoyl-CoA. Reaction R04739 (Mtpalpha), as in step 7 of reaction sequence 2.
(23) (S)-3-Hydroxytetradecanoyl-CoA <=> trans-Tetradec-2-enoyl-CoA. Reaction R04740 (Echs1, Mtpalpha), as in step 6 of reaction sequence 2.
(24) trans-Tetradec-2-enoyl-CoA => Tetradecanoyl-CoA. Tetradecanoyl-CoA + NADP+ <=> trans-Tetradec-2-enoyl-CoA + NADPH + H+ (R03989, EC 1.3.1.38). Catalysed by mitochondrial enoyl-[acyl-carrier protein] reductase / trans-2-enoyl-CoA reductase: 115236809.
(25) Tetradecanoyl-CoA + Acetyl-CoA <=> 3-Oxopalmitoyl-CoA. Reaction R03991 (yip2, Mtpbeta), as in step 4 of reaction sequence 2.
(26) 3-Oxopalmitoyl-CoA <=> (S)-3-Hydroxyhexadecanoyl-CoA. Reaction R04737 (Mtpalpha), as in step 3 of reaction sequence 2.
(27) (S)-3-Hydroxyhexadecanoyl-CoA <=> trans-Hexadec-2-enoyl-CoA. Reaction R04738 (Echs1, Mtpalpha), as in step 2 of reaction sequence 2.
(28) trans-Hexadec-2-enoyl-CoA => Palmitoyl-CoA. Palmitoyl-CoA + NADP+ <=> trans-Hexadec-2-enoyl-CoA + NADPH + H+ (R01278, EC 1.3.1.38). Catalysed by mitochondrial enoyl-[acyl-carrier protein] reductase / trans-2-enoyl-CoA reductase: 115236809.

## Reaction sequence 4
(1) (6Z,9Z,12Z,15Z,18Z,21Z)-Tetracosahexaenoyl-CoA => (2E,6Z,9Z,12Z,15Z,18Z,21Z)-Tetracosaheptaenoyl-CoA. (6Z,9Z,12Z,15Z,18Z,21Z)-Tetracosahexaenoyl-CoA + Oxygen <=> (2E,6Z,9Z,12Z,15Z,18Z,21Z)-Tetracosaheptaenoyl-CoA + Hydrogen peroxide (R07934, EC 1.3.3.6). Catalysed by acyl-CoA oxidase: Acox3, 115239076, 115244488.
(2) (2E,6Z,9Z,12Z,15Z,18Z,21Z)-Tetracosaheptaenoyl-CoA => (3R,6Z,9Z,12Z,15Z,18Z,21Z)-3-Hydroxytetracosahexaenoyl-CoA. (3R,6Z,9Z,12Z,15Z,18Z,21Z)-3-Hydroxytetracosahexaenoyl-CoA <=> (2E,6Z,9Z,12Z,15Z,18Z,21Z)-Tetracosaheptaenoyl-CoA + H2O (R07935, EC 4.2.1.119). Catalysed by (3R)-3-hydroxyacyl-CoA dehydrogenase / 3a,7a,12a-trihydroxy-5b-cholest-24-enoyl-CoA hydratase / enoyl-CoA hydratase 2: Mfe2 (115245059).
(3) (3R,6Z,9Z,12Z,15Z,18Z,21Z)-3-Hydroxytetracosahexaenoyl-CoA => (6Z,9Z,12Z,15Z,18Z,21Z)-3-Oxotetracosahexaenoyl-CoA. (3R,6Z,9Z,12Z,15Z,18Z,21Z)-3-Hydroxytetracosahexaenoyl-CoA + NAD+ <=> (6Z,9Z,12Z,15Z,18Z,21Z)-3-Oxotetracosahexaenoyl-CoA + NADH + H+ (R07936, EC 1.1.1.-). Catalysed by (3R)-3-hydroxyacyl-CoA dehydrogenase / 3a,7a,12a-trihydroxy-5b-cholest-24-enoyl-CoA hydratase / enoyl-CoA hydratase 2: Mfe2.
(4) (6Z,9Z,12Z,15Z,18Z,21Z)-3-Oxotetracosahexaenoyl-CoA => (4Z,7Z,10Z,13Z,16Z,19Z)-Docosahexaenoyl-CoA. (4Z,7Z,10Z,13Z,16Z,19Z)-Docosahexaenoyl-CoA + Acetyl-CoA <=> CoA + (6Z,9Z,12Z,15Z,18Z,21Z)-3-Oxotetracosahexaenoyl-CoA (R07937, EC 2.3.1.176). Catalysed by sterol carrier protein 2: ScpX (115235753).
(5) New starting compound: (6Z,9Z,12Z,15Z,18Z)-Tetracosapentaenoyl-CoA => (2E,6Z,9Z,12Z,15Z,18Z)-Tetracosahexaenoyl-CoA. (6Z,9Z,12Z,15Z,18Z)-Tetracosapentaenoyl-CoA + Oxygen <=> (2E,6Z,9Z,12Z,15Z,18Z)-Tetracosahexaenoyl-CoA + Hydrogen peroxide (R07950, EC 1.3.3.6). Catalysed by acyl-CoA oxidase: Acox3, 115239076, 115244488.
(6) (2E,6Z,9Z,12Z,15Z,18Z)-Tetracosahexaenoyl-CoA => (3R,6Z,9Z,12Z,15Z,18Z)-3-Hydroxytetracosapentaenoyl-CoA. (3R,6Z,9Z,12Z,15Z,18Z)-3-Hydroxytetracosapentaenoyl-CoA <=> (2E,6Z,9Z,12Z,15Z,18Z)-Tetracosahexaenoyl-CoA + H2O (R07951, EC 4.2.1.119). Catalysed by (3R)-3-hydroxyacyl-CoA dehydrogenase / 3a,7a,12a-trihydroxy-5b-cholest-24-enoyl-CoA hydratase / enoyl-CoA hydratase 2: Mfe2.
(7) (3R,6Z,9Z,12Z,15Z,18Z)-3-Hydroxytetracosapentaenoyl-CoA => (6Z,9Z,12Z,15Z,18Z)-3-Oxotetracosapentaenoyl-CoA. (3R,6Z,9Z,12Z,15Z,18Z)-3-Hydroxytetracosapentaenoyl-CoA + NAD+ <=> (6Z,9Z,12Z,15Z,18Z)-3-Oxotetracosapentaenoyl-CoA + NADH + H+ (R07952, EC 1.1.1.-). Catalysed by (3R)-3-hydroxyacyl-CoA dehydrogenase / 3a,7a,12a-trihydroxy-5b-cholest-24-enoyl-CoA hydratase / enoyl-CoA hydratase 2: Mfe2.
(8) (6Z,9Z,12Z,15Z,18Z)-3-Oxotetracosapentaenoyl-CoA => (4Z,7Z,10Z,13Z,16Z)-Docosapentaenoyl-CoA. (4Z,7Z,10Z,13Z,16Z)-Docosapentaenoyl-CoA + Acetyl-CoA <=> CoA + (6Z,9Z,12Z,15Z,18Z)-3-Oxotetracosapentaenoyl-CoA (R07953, EC 2.3.1.176). Catalysed by sterol carrier protein 2: ScpX.

## Reaction sequence 5
(1) Acetyl-CoA => Malonyl-CoA. ATP + Acetyl-CoA + HCO3- <=> ADP + Orthophosphate + Malonyl-CoA (R00742, EC 6.4.1.2). Catalysed by acetyl-CoA carboxylase / biotin carboxylase 1: ACC (115234115).
(2) Malonyl-CoA => Malonyl-[acyl-carrier protein]. Malonyl-CoA + Acyl-carrier protein <=> CoA + Malonyl-[acyl-carrier protein] (R01626, EC 2.3.1.39, 2.3.1.85). Catalysed by [acyl-carrier-protein] S-malonyltransferase: beg (115241321); fatty acid synthase, animal type: 115233254, 115233345, 115233533, FASN1, 115235366, 115238468, 115238469, 115241467, 115241706, 115241716, 115242725, 115245677, 115246003.
(3) From the substrate of step 1: Acetyl-CoA => Acetyl-[acyl-carrier protein]. Acetyl-CoA + Acyl-carrier protein <=> CoA + Acetyl-[acyl-carrier protein] (R01624, EC 2.3.1.85). Catalysed by fatty acid synthase, animal type: 115233254, 115233345, 115233533, FASN1, 115235366, 115238468, 115238469, 115241467, 115241706, 115241716, 115242725, 115245677, 115246003.
(4) Acetyl-[acyl-carrier protein] + Malonyl-[acyl-carrier protein] => Acetoacetyl-[acp]. Reaction R04355 (115233254, 115233345, 115233533, FASN1, 115235366, 115238468, 115238469, 115241467, 115241706, 115241716, 115242725, 115245677, 115246003, 115234179, 115245798), as in step 1 of reaction sequence 1.

## Further reactions
* Hexadecanoic acid => Palmitoyl-CoA. ATP + Hexadecanoic acid + CoA <=> AMP + Palmitoyl-CoA + Diphosphate (R01280, EC 6.2.1.3). Catalysed by long-chain-fatty-acid---CoA ligase: Acsl (115235050), 115245760; long-chain-fatty-acid---CoA ligase: bgm (115246385).
* Hexadecanoyl-[acp] => Hexadecanoic acid. Hexadecanoyl-[acp] + H2O <=> Acyl-carrier protein + Hexadecanoic acid (R01706, EC 2.3.1.85). Catalysed by fatty acid synthase, animal type: 115233254, 115233345, 115233533, FASN1, 115235366, 115238468, 115238469, 115241467, 115241706, 115241716, 115242725, 115245677, 115246003.
* Hexadecanoyl-[acp] => 3-Oxostearoyl-[acp]. Hexadecanoyl-[acp] + Malonyl-[acyl-carrier protein] <=> 3-Oxostearoyl-[acp] + Acyl-carrier protein + CO2 (R07762, EC 2.3.1.179, 2.3.1.199). Catalysed by 3-oxoacyl-[acyl-carrier-protein] synthase II: 115234179, 115245798; elongation of very long chain fatty acids protein 6: Baldspot (115236443).
* Palmitoyl-CoA => Hexadecanoic acid. Palmitoyl-CoA + H2O <=> CoA + Hexadecanoic acid (R01274, EC 3.1.2.22). Catalysed by palmitoyl-protein thioesterase: Ppt1 (115236157), Ppt2 (115240217).
* Palmitoyl-CoA => 3-Oxostearoyl-CoA. Malonyl-CoA + Palmitoyl-CoA <=> 3-Oxostearoyl-CoA + CoA + CO2 (R07758, EC 2.3.1.199). Catalysed by elongation of very long chain fatty acids protein 6: Baldspot.
* 3-Oxostearoyl-CoA => 3-Hydroxyoctadecanoyl-CoA. 3-Oxostearoyl-CoA + NADPH + H+ <=> 3-Hydroxyoctadecanoyl-CoA + NADP+ (R07759, EC 1.1.1.330). Catalysed by 17beta-estradiol 17-dehydrogenase / very-long-chain 3-oxoacyl-CoA reductase: 115239309.
* 3-Hydroxyoctadecanoyl-CoA => (2E)-Octadecenoyl-CoA. 3-Hydroxyoctadecanoyl-CoA <=> (2E)-Octadecenoyl-CoA + H2O (R07760, EC 4.2.1.134). Catalysed by very-long-chain (3R)-3-hydroxyacyl-CoA dehydratase: Hacd2 (115242088), Hacd1 (115242970).
* (2E)-Octadecenoyl-CoA => Stearoyl-CoA. (2E)-Octadecenoyl-CoA + NADPH + H+ <=> Stearoyl-CoA + NADP+ (R07761, EC 1.3.1.93). Catalysed by very-long-chain enoyl-CoA reductase: 115242265.
* Links Stearoyl-CoA and Oleoyl-CoA. Stearoyl-CoA + 2 Ferrocytochrome b5 + Oxygen + 2 H+ <=> Oleoyl-CoA + 2 Ferricytochrome b5 + 2 H2O (R02222, EC 1.14.19.1). Catalysed by stearoyl-CoA desaturase (Delta-9 desaturase): 115236376, 115236378, 115236379, 115239627, 115241374, 115242509.
* L-Palmitoylcarnitine => Palmitoyl-CoA. Palmitoyl-CoA + L-Carnitine <=> CoA + L-Palmitoylcarnitine (R01923, EC 2.3.1.21). Catalysed by carnitine O-palmitoyltransferase 1, liver isoform: whd (115232791); carnitine O-palmitoyltransferase 2: CPT2 (115244445).

## Other genes on the map
* 115234223: elongation of very long chain fatty acids protein 4-like [K10249; EC 2.3.1.199]
* 115235632: elongation of very long chain fatty acids protein 4-like [K10249; EC 2.3.1.199]
* 115240858: elongation of very long chain fatty acids protein 4-like [K10249; EC 2.3.1.199]
* 115246208: elongation of very long chain fatty acids protein 4-like [K10249; EC 2.3.1.199]
* 115234417: elongation of very long chain fatty acids protein 1-like isoform X1 [K10250; EC 2.3.1.199]
* 115244356: elongation of very long chain fatty acids protein AAEL008004 isoform X1 [K10250; EC 2.3.1.199]
* 115245256: elongation of very long chain fatty acids protein AAEL008004-like [K10250; EC 2.3.1.199]
* 115245307: elongation of very long chain fatty acids protein AAEL008004-like [K10250; EC 2.3.1.199]
* 115245473: elongation of very long chain fatty acids protein AAEL008004-like isoform X1 [K10250; EC 2.3.1.199]
* 115243637: estradiol 17-beta-dehydrogenase 8 [K13370; EC 1.1.1.62, 1.1.1.239]

Name of this pathway: Fatty acid metabolism - Formica exsecta (narrow-headed ant)
KEGG pathway fex01212
Class: Pathway map

## Modules complete in this genome
* beta-Oxidation, acyl-CoA synthesis (M00086)
* Fatty acid elongation in endoplasmic reticulum (M00415)
* Fatty acid biosynthesis, initiation (M00082)
* Fatty acid biosynthesis, elongation (M00083)
* Fatty acid elongation in mitochondria (M00085)
* beta-Oxidation (M00087)
* beta-Oxidation, peroxisome, VLCFA (M00861)
